Path2Models BMID000000142681: Citrate cycle (TCA cycle)
Organism: Escherichia coli (strain ATCC 33849 / DSM 4235 / NCIB 12045 / K12 / DH1)
26 reactions and 51 genes.
The model assigns no subsystems; reactions are grouped by the KEGG pathway of their KEGG reaction, so a group may be only a fragment of its pathway. Arrows are two-way because the pipeline did not curate directions.

- H(+) + oxalatosuccinate(3-) <=> CO(2) + 2-oxoglutarate in the intracellular. oxalosuccinate carboxy-lyase (2-oxoglutarate-forming) (EC 1.1.1.41, 1.1.1.42, 4.1.1.-), encoded by ECDH1ME8569_1071 or MetaCyc_GJMW_2560_MONOMER or MetaCyc_GJMW_27_MONOMER.
- 2 H(+) + 2-oxoglutarate + Thiamine diphosphate <=> CO(2) + 3-Carboxy-1-hydroxypropyl-ThPP in the intracellular. R00621 (EC 1.2.4.2), encoded by ECDH1ME8569_0684 or ECDH1ME8569_0110 or ECDH1ME8569_0685.
- [Dihydrolipoyllysine-residue succinyltransferase] S-succinyldihydrolipoyllysine + Thiamine diphosphate <=> 3-Carboxy-1-hydroxypropyl-ThPP + Enzyme N6-(lipoyl)lysine in the intracellular. R03316 (EC 1.2.4.2), encoded by ECDH1ME8569_0684 or ECDH1ME8569_0110 or ECDH1ME8569_0685.
- H(+) + [Dihydrolipoyllysine-residue acetyltransferase] S-acetyldihydrolipoyllysine + Thiamine diphosphate <=> 2-Hydroxyethyl-ThPP + Enzyme N6-(lipoyl)lysine in the intracellular. R03270 (EC 1.2.4.1), encoded by ECDH1ME8569_0108 or ECDH1ME8569_0109 or ECDH1ME8569_0110.
- H(+) + H(+) + pyruvate + Thiamine diphosphate <=> CO(2) + 2-Hydroxyethyl-ThPP in the intracellular. pyruvate:thiamin diphosphate acetaldehydetransferase (decarboxylating) (EC 1.2.4.1, 2.2.1.6, 4.1.1.1), encoded by ECDH1ME8569_0108 or ECDH1ME8569_0075 or ECDH1ME8569_0076 or ECDH1ME8569_3555 or ECDH1ME8569_3556 or ECDH1ME8569_3648 or ECDH1ME8569_3650 or ECDH1ME8569_0109 or ECDH1ME8569_0110 or MetaCyc_GJMW_3566_MONOMER.
- CO(2) + ADP + phosphoenolpyruvate <=> ATP + oxaloacetate in the intracellular. ATP:oxaloacetate carboxy-lyase (transphosphorylating;phosphoenolpyruvate-forming) (EC 4.1.1.49), encoded by ECDH1ME8569_3282 or ECDH1ME8569_3824 or MetaCyc_GJMW_312_MONOMER.
- H2O + acetyl-CoA(4-) + oxaloacetate <=> H(+) + CoA + citrate in the intracellular. acetyl-CoA:oxaloacetate C-acetyltransferase (thioester-hydrolysing) (EC 2.3.3.1, 2.3.3.3, 4.1.3.7), encoded by ECDH1ME8569_0679 or ECDH1ME8569_0585 or ECDH1ME8569_0586 or ECDH1ME8569_0587 or MetaCyc_GJMW_2975_MONOMER.
- H2O + cis-aconitate(3-) <=> citrate in the intracellular. citrate hydro-lyase (cis-aconitate-forming) (EC 4.2.1.3, 4.2.1.4), encoded by ECDH1ME8569_0112 or ECDH1ME8569_0724 or ECDH1ME8569_1217 or MetaCyc_GJMW_2418_MONOMER or MetaCyc_GJMW_3562_MONOMER.
- CoA + citrate + ATP <=> acetyl-CoA(4-) + oxaloacetate + ADP + phosphate in the intracellular. acetyl-CoA:oxaloacetate C-acetyltransferase [(pro-S)-carboxymethyl-forming, ADP-phosphorylating] (EC 2.3.3.8, 4.1.3.6), encoded by ECDH1ME8569_0679 or ECDH1ME8569_0585 or ECDH1ME8569_0586 or ECDH1ME8569_0587.
- dihydrolipoylprotein + acetyl-CoA(4-) <=> CoA + [Dihydrolipoyllysine-residue acetyltransferase] S-acetyldihydrolipoyllysine in the intracellular. acetyl-CoA:enzyme N6-(dihydrolipoyl)lysine S-acetyltransferase (EC 2.3.1.12), encoded by ECDH1ME8569_0109 or ECDH1ME8569_0108 or ECDH1ME8569_0110.
- H(+) + CO(2) + reduced ferredoxin + acetyl-CoA(4-) <=> CoA + oxidized ferredoxin + pyruvate in the intracellular. pyruvate:ferredoxin 2-oxidoreductase (CoA-acetylating) (EC 1.2.7.-, 1.2.7.1), encoded by ECDH1ME8569_0108 or ECDH1ME8569_0109 or ECDH1ME8569_0110 or ECDH1ME8569_0776 or ECDH1ME8569_0854 or ECDH1ME8569_3007 or ECDH1ME8569_3819 or ECDH1ME8569_1322.
- 2 H(+) + CO(2) + 2 reduced ferredoxin + succinyl-CoA(5-) <=> CoA + 2 oxidized ferredoxin + 2-oxoglutarate in the intracellular. 2-oxoglutarate:ferredoxin oxidoreductase (decarboxylating) (EC 1.2.7.3), encoded by ECDH1ME8569_0110 or ECDH1ME8569_0684 or ECDH1ME8569_0685.
- NAD(+) + isocitrate(3-) <=> NADH(2-) + CO(2) + 2-oxoglutarate in the intracellular. Isocitrate:NAD+ oxidoreductase (decarboxylating) (EC 1.1.1.286, 1.1.1.41), encoded by ECDH1ME8569_1071.
- H(+) + oxaloacetate + GTP <=> CO(2) + GDP(2-) + phosphoenolpyruvate in the intracellular. GTP:oxaloacetate carboxy-lyase (adding GTP;phosphoenolpyruvate-forming) (EC 4.1.1.32), encoded by ECDH1ME8569_3282 or ECDH1ME8569_3824.
- H(+) + CO(2) + phosphoenolpyruvate + IDP <=> ITP(3-) + oxaloacetate in the intracellular. ITP:oxaloacetate carboxy-lyase (adding ITP; phosphoenolpyruvate-forming) (EC 4.1.1.32, 4.1.1.49), encoded by ECDH1ME8569_3282 or ECDH1ME8569_3824.
- H(+) + phosphate + IDP + succinyl-CoA(5-) <=> CoA + succinate(2-) + ITP(3-) in the intracellular. Succinate:CoA ligase (IDP-forming) (EC 6.2.1.4), encoded by ECDH1ME8569_0686 or ECDH1ME8569_0687.
- ADP + phosphate + succinyl-CoA(5-) <=> CoA + succinate(2-) + ATP in the intracellular. Succinate:CoA ligase (ADP-forming) (EC 6.2.1.4, 6.2.1.5), encoded by ECDH1ME8569_0686 or ECDH1ME8569_0687.
- H(+) + CoA + succinate(2-) + GTP <=> GDP(2-) + phosphate + succinyl-CoA(5-) in the intracellular. Succinate:CoA ligase (GDP-forming) (EC 6.2.1.4), encoded by ECDH1ME8569_0686 or ECDH1ME8569_0687.
- dihydrolipoylprotein + succinyl-CoA(5-) <=> CoA + [Dihydrolipoyllysine-residue succinyltransferase] S-succinyldihydrolipoyllysine in the intracellular. succinyl-CoA:enzyme N6-(dihydrolipoyl)lysine S-succinyltransferase (EC 2.3.1.61), encoded by ECDH1ME8569_0685 or ECDH1ME8569_0110 or ECDH1ME8569_0684.
- succinate(2-) + Ubiquinone <=> Ubiquinol + fumarate(2-) in the intracellular. Succinate:ubiquinone oxidoreductase (EC 1.3.5.1), encoded by ECDH1ME8569_0680 or ECDH1ME8569_0681 or ECDH1ME8569_0682 or ECDH1ME8569_0683 or ECDH1ME8569_4011 or ECDH1ME8569_4012 or ECDH1ME8569_4013 or ECDH1ME8569_4014.
- H2O + fumarate(2-) <=> (S)-malate in the intracellular. (S)-malate hydro-lyase (fumarate-forming) (EC 4.2.1.2), encoded by ECDH1ME8569_1554 or ECDH1ME8569_1555 or ECDH1ME8569_3981 or MetaCyc_GJMW_2079_MONOMER or MetaCyc_GJMW_652_MONOMER.
- H(+) + NADH(2-) + oxaloacetate <=> NAD(+) + (S)-malate in the intracellular. (S)-malate:NAD+ oxidoreductase (EC 1.1.1.299, 1.1.1.37, 1.1.1.38), encoded by ECDH1ME8569_3124 or MetaCyc_GJMW_479_MONOMER or MetaCyc_GJMW_1189_MONOMER.
- H(+) + NADH(2-) + Enzyme N6-(lipoyl)lysine <=> dihydrolipoylprotein + NAD(+) in the intracellular. enzyme N6-(dihydrolipoyl)lysine:NAD+ oxidoreductase (EC 1.8.1.4), encoded by ECDH1ME8569_0110 or ECDH1ME8569_0684 or ECDH1ME8569_0685 or ECDH1ME8569_0108 or ECDH1ME8569_0109.
- pyruvate + ATP + bicarbonate <=> H(+) + oxaloacetate + ADP + phosphate in the intracellular. Pyruvate:carbon-dioxide ligase (ADP-forming) (EC 6.4.1.1), no gene assigned.
- H(+) + oxalatosuccinate(3-) + NADPH <=> NADP(+) + isocitrate(3-) in the intracellular. Isocitrate:NADP+ oxidoreductase (EC 1.1.1.42), encoded by ECDH1ME8569_1071.
- H2O + cis-aconitate(3-) <=> isocitrate(3-) in the intracellular. isocitrate hydro-lyase (cis-aconitate-forming) (EC 4.2.1.3), encoded by ECDH1ME8569_0112 or ECDH1ME8569_0724 or ECDH1ME8569_1217.

Genes: ECDH1ME8569_0108, ECDH1ME8569_0075, ECDH1ME8569_0076, ECDH1ME8569_3555, ECDH1ME8569_3556, ECDH1ME8569_3648, ECDH1ME8569_3650, ECDH1ME8569_0109, ECDH1ME8569_0110, MetaCyc_GJMW_3566_MONOMER, ECDH1ME8569_0684, ECDH1ME8569_0685, ECDH1ME8569_3282, ECDH1ME8569_3824, MetaCyc_GJMW_312_MONOMER, ECDH1ME8569_0686, ECDH1ME8569_0687, ECDH1ME8569_1071, MetaCyc_GJMW_2560_MONOMER, MetaCyc_GJMW_27_MONOMER, ECDH1ME8569_1554, ECDH1ME8569_1555, ECDH1ME8569_3981, MetaCyc_GJMW_2079_MONOMER, MetaCyc_GJMW_652_MONOMER, ECDH1ME8569_0112, ECDH1ME8569_0724, ECDH1ME8569_1217, MetaCyc_GJMW_2418_MONOMER, MetaCyc_GJMW_3562_MONOMER, ECDH1ME8569_0679, ECDH1ME8569_0585, ECDH1ME8569_0586, ECDH1ME8569_0587, MetaCyc_GJMW_2975_MONOMER, ECDH1ME8569_3124, MetaCyc_GJMW_479_MONOMER, MetaCyc_GJMW_1189_MONOMER, ECDH1ME8569_0776, ECDH1ME8569_0854, ECDH1ME8569_3007, ECDH1ME8569_3819, ECDH1ME8569_1322, ECDH1ME8569_0680, ECDH1ME8569_0681, ECDH1ME8569_0682, ECDH1ME8569_0683, ECDH1ME8569_4011, ECDH1ME8569_4012, ECDH1ME8569_4013, ECDH1ME8569_4014